One subsystem of C_comes_ATCC27758 (cumbof/muODE), a genome-scale metabolic model of an organism or community that the file does not name: 3 reactions and 1 gene.

1. Propanoate:CoA ligase (AMP-forming), EC 6.2.1.17
   ATP + CoA + Propionate → H+ + AMP + PPi + Propionyl-CoA  (cytosol)
   Genes: NZ_DS499516_1_15

2. ATP:propanoate adenylyltransferase, EC 6.2.1.17
   ATP + Propionate → PPi + Propionyladenylate  (cytosol)
   Genes: NZ_DS499516_1_15

3. Propionyladenylate:CoA propionyltransferase, EC 6.2.1.17
   CoA + Propionyladenylate → H+ + AMP + Propionyl-CoA  (cytosol)
   Genes: NZ_DS499516_1_15

Subsystem: acrylate degradation II